filtered-Reactions.tbl (DriesClose/Validation-PaRMMoSaHN): threo-tetrahydrobiopterin biosynthesis
Organism: an organism or community that the file does not name
5 reactions and 1 gene.

1. GTP 7,8-8,9-dihydrolase (rxn00299_c0), EC 3.5.4.16
   H2O + GTP → 2 H+ + Formate + 7,8-Dihydroneopterin 3'-triphosphate  (cytosol)
   Genes: EABAIN_06155

2. formamidopyrimidine nucleoside triphosphate amidohydrolase (rxn03419_c0), EC 3.5.4.16
   H2O + Formamidopyrimidine nucleoside triphosphate ⇌ H+ + Formate + 2,5-Diaminopyrimidine nucleoside triphosphate  (cytosol)
   Genes: EABAIN_06155

3. 2,5-Diaminopyrimidine nucleoside triphosphate mutase (rxn03421_c0), EC 3.5.4.16
   2,5-Diaminopyrimidine nucleoside triphosphate ⇌ 2,5-Diamino-6-(5'-triphosphoryl-3',4'-trihydroxy-2'-oxopentyl)- amino-4-oxopyrimidine  (cytosol)
   Genes: EABAIN_06155

4. 2-Amino-4-hydroxy-6-(erythro-1,2,3-trihydroxypropyl) dihydropteridine triphosphate hydrolase (rxn03174_c0), EC 3.5.4.16
   2,5-Diamino-6-(5'-triphosphoryl-3',4'-trihydroxy-2'-oxopentyl)- amino-4-oxopyrimidine → H2O + 7,8-Dihydroneopterin 3'-triphosphate  (cytosol)
   Genes: EABAIN_06155

5. GTP 8,9-hydrolase (rxn00302_c0), EC 3.5.4.16
   H2O + GTP → H+ + Formamidopyrimidine nucleoside triphosphate  (cytosol)
   Genes: EABAIN_06155